A KEGG organism pathway
Organism: Planococcus sp. MB-3u-03 (Prokaryotes > Bacteria > Bacilli > Planococcus)
Derived from the reference map by orthology, which does not show that the pathway is active here.

Reactions
L-Selenocysteine => L-Selenocystathionine. O-Phosphorylhomoserine + L-Selenocysteine <=> L-Selenocystathionine + Orthophosphate (R04944, EC 2.5.1.48). Catalysed by cystathionine gamma-synthase: CW734_12390, CW734_05915.
L-Selenocystathionine => Selenohomocysteine. L-Selenocystathionine + H2O <=> Selenohomocysteine + Ammonia + Pyruvate (R04941, EC 4.4.1.13). Catalysed by cysteine-S-conjugate beta-lyase: CW734_12840; cysteine-S-conjugate beta-lyase: CW734_13230, CW734_07360.
Selenohomocysteine => L-Selenomethionine. Selenohomocysteine + 5-Methyltetrahydropteroyltri-L-glutamate <=> L-Selenomethionine + Tetrahydropteroyltri-L-glutamate (R09365, EC 2.1.1.13). Catalysed by methionine synthase / methylenetetrahydrofolate reductase (NADH): CW734_04120.
L-Selenomethionine => Selenomethionyl-tRNA(Met). ATP + L-Selenomethionine + tRNA(Met) <=> AMP + Diphosphate + Selenomethionyl-tRNA(Met) (R04773, EC 6.1.1.10). Catalysed by methionyl-tRNA synthetase: CW734_01385.
L-Selenocysteine => L-Selenocystathionine. O-Succinyl-L-homoserine + L-Selenocysteine <=> L-Selenocystathionine + Succinate (R04946, EC 2.5.1.48). Catalysed by cystathionine gamma-synthase: CW734_12390, CW734_05915.
Selenite => Hydrogen selenide. Hydrogen selenide + 3 NADP+ + 3 H2O <=> Selenite + 3 NADPH + 5 H+ (R03596, EC 1.8.1.9). Catalysed by thioredoxin reductase (NADPH): trxB (CW734_06970).
Methylselenic acid => Methaneselenol. 2 NADPH + 2 H+ + Methylselenic acid <=> 2 NADP+ + 2 H2O + Methaneselenol (R09372, EC 1.8.1.9). Catalysed by thioredoxin reductase (NADPH): trxB.

This pathway is Selenocompound metabolism - Planococcus sp. MB-3u-03.
KEGG pathway plx00450
Class: Metabolism > Metabolism of other amino acids
